Paenibacillus_graminis_C4D1M (opencobra/cobratoolbox): Vitamin B6 metabolism
Organism: Paenibacillus graminis
12 reactions and 8 genes.

1. Erythrose 4-phosphate dehydrogenase (E4PD), EC 1.2.1.72
   H2O + NAD+ + D-Erythrose 4-phosphate <-> 2 H+ + NADH + 4-Phospho-D-erythronate  (cytosol)
   Genes: g.1267.peg.4428

2. O-Phospho-4-hydroxy-L-threonine:2-oxoglutarate aminotransferase (OHPBAT), EC 2.6.1.52
   L-glutamate(1-) + 2-Oxo-3-hydroxy-4-phosphobutanoate <-> 2-Oxoglutarate + O-Phospho-4-hydroxy-L-threonine  (cytosol)
   Genes: g.1267.peg.3724

3. 4-Hydroxy-L-threonine synthase (4HTHRS), EC 4.2.3, 4.2.3.1
   H2O + O-Phospho-4-hydroxy-L-threonine -> phosphate + 4-Hydroxy-L-threonine  (cytosol)
   Genes: g.1267.peg.1163

4. NAD-dependent threonine 4-phosphate dehydrogenase (PHTHRDH)
   NAD+ + O-Phospho-4-hydroxy-L-threonine <-> H+ + NADH + 2-Amino-3-oxo-4-phosphonooxybutyrate  (cytosol)
   Genes: g.1267.peg.797 or g.1267.peg.797

5. 4-hydroxythreonine-4-phosphate dehydrogenase (AMOPBHL)
   H+ + 2-Amino-3-oxo-4-phosphonooxybutyrate -> CO2 + 3-Amino-2-oxopropyl phosphate  (cytosol)
   Genes: g.1267.peg.797

6. pyridoxine 5-phosphate synthase (PDX5PSYN)
   3-Amino-2-oxopropyl phosphate + 1-deoxy-D-xylulose 5-phosphate -> 2 H2O + H+ + phosphate + Pyridoxine 5'-phosphate  (cytosol)
   Genes: g.1267.peg.4456

7. pyridoxine 5'-phosphate oxidase (PDX5PO)
   O2 + Pyridoxine 5'-phosphate -> Hydrogen peroxide + Pyridoxal 5'-phosphate  (cytosol)
   Genes: g.1267.peg.2024

8. pyridoxine 5-phosphate oxidase (anaerboic (PDX5PO2)
   NAD+ + Pyridoxine 5'-phosphate -> H+ + NADH + Pyridoxal 5'-phosphate  (cytosol)

9. pyridoxamine kinase (PYDAMK), EC 2.7.1.35
   ATP + Pyridoxamine -> H+ + ADP + Pyridoxamine 5'-phosphate  (cytosol)
   Genes: g.1267.peg.4194 or g.1267.peg.271

10. pyridoxamine 5'-phosphate oxidase (PYAM5POr)
   H2O + O2 + Pyridoxamine 5'-phosphate -> Ammonium + Hydrogen peroxide + Pyridoxal 5'-phosphate  (cytosol)
   Genes: g.1267.peg.2024

11. pyridoxal kinase (PYDXK), EC 2.7.1.35
   ATP + Pyridoxal -> H+ + ADP + Pyridoxal 5'-phosphate  (cytosol)
   Genes: g.1267.peg.4194 or g.1267.peg.271

12. pyridoxine kinase (PYDXNK), EC 2.7.1.35
   ATP + Pyridoxine -> H+ + ADP + Pyridoxine 5'-phosphate  (cytosol)
   Genes: g.1267.peg.4194 or g.1267.peg.271